One subsystem of Gut microbiome atlas model msp_0412, a genome-scale metabolic model of [Bacteroides] sp. CAG:144 (metagenomic species pangenome msp_0412): 9 reactions.
The model file names no subsystems; reactions are grouped by the subsystem or pathway that their identifiers have in BiGG, VMH, KEGG or MetaCyc, so a group may be only a fragment of its pathway.

reaction | equation | compartment | EC | gene rule | PMID
Acetyl-CoA:acetyl-CoA C-acetyltransferase | CoA + Acetoacetyl-CoA => 2 Acetyl-CoA | cytosol | 2.3.1.16, 2.3.1.9 | - | -
Butanoyl-CoA:oxygen 2-oxidoreductase | Crotonyl-CoA + FADH2 => FAD + Butyryl-CoA | cytosol | 1.3.3.6, 1.3.99.2, 1.3.99.3, 1.3.99.- | - | -
Palmitoyl-CoA:oxygen 2-oxidoreductase | FADH2 + (2E)-Hexadecenoyl-CoA => FAD + Palmitoyl-CoA | cytosol | 1.3.3.6, 1.3.99.3, 1.3.99.13, 1.3.99.- | - | -
Octanoyl-CoA:oxygen 2-oxidoreductase | FADH2 + (2E)-Octenoyl-CoA => FAD + Octanoyl-CoA | cytosol | 1.3.3.6, 1.3.99.3, 1.3.99.13, 1.3.99.- | - | -
Lauroyl-CoA:(acceptor) 2,3-oxidoreductase | FADH2 + (2E)-Dodecenoyl-CoA => FAD + Lauroyl-CoA | cytosol | 1.3.3.6, 1.3.99.3, 1.3.99.13, 1.3.99.- | - | -
Tetradecanoyl-CoA:(acceptor) 2,3-oxidoreductase | FADH2 + (2E)-Tetradecenoyl-CoA => FAD + Myristoyl-CoA | cytosol | 1.3.3.6, 1.3.99.3, 1.3.99.13, 1.3.99.- | - | -
Hexanoyl-CoA:(acceptor) 2,3-oxidoreductase | FADH2 + (2E)-Hexenoyl-CoA => FAD + Hexanoyl-CoA | cytosol | 1.3.3.6, 1.3.99.2, 1.3.99.3, 1.3.99.13, 1.3.99.- | - | -
Decanoyl-CoA:(acceptor) 2,3-oxidoreductase | FADH2 + (2E)-Decenoyl-CoA => FAD + Decanoyl-CoA | cytosol | 1.3.3.6, 1.3.99.3, 1.3.99.13, 1.3.99.- | - | -
Rubredoxin:NAD+ oxidoreductase | NAD + Reduced rubredoxin <=> NADH + H+ + Oxidized rubredoxin | cytosol | 1.18.1.1, 1.18.1.4 | - | -

Subsystem: Fatty Acid Degradation